One subsystem of MPB_bin_000002 (msysbio/microbetag), a genome-scale metabolic model of an organism or community that the file does not name: 12 reactions and 10 genes.
The model file names no subsystems; reactions are grouped by the subsystem or pathway that their identifiers have in BiGG, VMH, KEGG or MetaCyc, so a group may be only a fragment of its pathway.

reaction | equation | compartment | EC | gene rule | PMID
Acetaldehyde dehydrogenase (acetylating) | Acetaldehyde + CoA + NAD+ <-> Acetyl-CoA + H+ + NADH | cytosol | 1.2.1.10 | MPB_bin_000002_contig_000001_442 | -
Phosphotransacetylase | Acetyl-CoA + Phosphate <-> Acetyl phosphate + CoA | cytosol | 2.3.1.8 | MPB_bin_000002_contig_000001_1506 | -
Acetate kinase | Acetate + ATP <-> Acetyl phosphate + ADP | cytosol | 2.7.2.1, 2.7.2.15 | MPB_bin_000002_contig_000001_1507 or MPB_bin_000002_contig_000001_1508 | -
Aldose reductase (acetol) | Acetol cytosol + H+ + NADPH -> (S)-Propane-1,2-diol + NADP+ | cytosol | - | - | -
D3AIBT | D-3-Amino-isobutanoate + Pyruvate <-> 2-Methyl-3-oxopropanoate + L-Alanine | cytosol | - | - | -
Lactate racemase | L-Lactate <-> D-Lactate | cytosol | 5.1.2.1 | - | -
Sodium transport out via ABC system | ATP [cytosol] + H2O [cytosol] + Sodium [cytosol] -> ADP [cytosol] + H+ [cytosol] + Sodium [extracellular space] + Phosphate [cytosol] | several | 3.6.3.15, 3.6.3.7 | MPB_bin_000002_contig_000001_779 | -
Pyruvate formate lyase | CoA + Pyruvate -> Acetyl-CoA + Formate | cytosol | 2.3.1.54 | MPB_bin_000002_contig_000001_446 or MPB_bin_000002_contig_000001_447 or (MPB_bin_000002_contig_000001_446 and MPB_bin_000002_contig_000001_447) | -
Pyruvate flavodoxin oxidoreductase | CoA + Flavodoxin (oxidized) - obsolete + H+ + Pyruvate -> Acetyl-CoA + CO2 + Flavodoxin (reduced) - obsolete | cytosol | 1.2.7.-, 1.2.7.1 | - | -
Pyruvate oxidase | H+ + O2 + Phosphate + Pyruvate -> Acetyl phosphate + CO2 + Hydrogen peroxide | cytosol | - | - | -
MLG | Reduced glutathione + H+ + Methylglyoxal -> S-lactoyl-glutathione | cytosol | - | MPB_bin_000002_contig_000001_1352 or MPB_bin_000002_contig_000001_25 | -
SLGH | H2O + S-lactoyl-glutathione -> Reduced glutathione + 2 H+ + D-Lactate | cytosol | - | MPB_bin_000002_contig_000001_1769 | -

Subsystem: Pyruvate metabolism